# De Novo Triacylglycerol Biosynthesis TG(i-21:0/a-17:0/17:0) (PW166353)

Organism: Bos taurus
Category: Metabolic
Propagated by homology from PW042053

## Description
A triglyceride (TG, triacylglycerol, TAG, or triacylglyceride) is an ester derived from glycerol and three fatty acids. Triglycerides are the main constituents of body fat in humans and other animals, as well as vegetable fat. They are also present in the blood to enable the bidirectional transference of adipose fat and blood glucose from the liver, and are a major component of human skin oils. (Wikipedia) De novo biosynthesis of triglycerides is also known as the phosphatidic acid pathway, and it is mainly associated with the liver and adipose tissue. All membrane-localized enzymes are coloured dark green in the image. First, dihydroxyacetone phosphate (or glycerone phosphate) from glycolysis is used by the cytosolic enzyme glycerol-3-phosphate dehydrogenase [NAD(+)] to synthesize sn-glycerol 3-phosphate. Second, the mitochondrial outer membrane enzyme glycerol-3-phosphate acyltransferase esterifies an acyl-group to the sn-1 position of sn-glycerol 3-phosphate to form 1-acyl-sn-glycerol 3-phosphate (lysophosphatidic acid or LPA). The next three steps are localized to the endoplasmic reticulum membrane. The enzyme 1-acyl-sn-glycerol-3-phosphate acyltransferase converts LPA into phosphatidic acid (1,2-diacyl-sn-glycerol 3-phosphate) by esterifying an acyl-group to the sn-2 position of the glycerol backbone. Next, magnesium-dependent phosphatidate phosphatase catalyzes the conversion of phosphatidic acid into diacylglycerol. Last, the enzyme diacylglycerol O-acyltransferase synthesizes triacylglycerol from diacylglycerol and a fatty acyl-CoA.

## Proteins
Glycerol-3-phosphate dehydrogenase [NAD(+)], cytoplasmic (GPD1, Q5EA88)

## Metabolites
Anteisoheptadecanoyl-CoA; Coenzyme A; DG(i-21:0/a-17:0/0:0); Dihydroxyacetone phosphate; Glycerol 3-phosphate; Heptadecanoyl-CoA; Hydrogen Ion; Isoheneicosanoyl-CoA; LysoPA(i-21:0/0:0); NAD; NADH; PA(i-21:0/a-17:0); Phosphate; TG(i-21:0/a-17:0/17:0); Water

## Reactions among these elements
1. Dihydroxyacetone phosphate + NADH => Glycerol 3-phosphate + NAD; catalysed by Glycerol-3-phosphate dehydrogenase [NAD(+)], cytoplasmic (GPD1)
2. Isoheneicosanoyl-CoA + Glycerol 3-phosphate => Coenzyme A + LysoPA(i-21:0/0:0); catalysed by Glycerol-3-phosphate acyltransferase (GNPAT)
3. LysoPA(i-21:0/0:0) + Anteisoheptadecanoyl-CoA => Coenzyme A + PA(i-21:0/a-17:0); catalysed by 1-Acyl-sn-glycerol-3-phosphate acyltransferase (AGPAT1)
4. PA(i-21:0/a-17:0) + Water => DG(i-21:0/a-17:0/0:0) + Phosphate; catalysed by Phosphatidate phosphatase
5. DG(i-21:0/a-17:0/0:0) + Heptadecanoyl-CoA => TG(i-21:0/a-17:0/17:0) + Coenzyme A; catalysed by Diacylglycerol O-acyltransferase